Pathway: Oxidative phosphorylation - Helicobacter pylori UM299
KEGG pathway hpym00190
Organism: Helicobacter pylori UM299 (Prokaryotes > Bacteria > Campylobacterota > Helicobacter)
Projected from a reference pathway through KEGG orthologs, so not all of it need apply to this organism.
Class: Metabolism > Energy metabolism

Reactions
* Succinate + Quinone => Fumarate + Hydroquinone. Quinone + Succinate <=> Hydroquinone + Fumarate (R02164, EC 1.3.5.1). Catalysed by succinate dehydrogenase flavoprotein subunit: K749_04725; succinate dehydrogenase iron-sulfur subunit: frdB (K749_04730); succinate dehydrogenase subunit C: K749_04720.
* Ubiquinone + NADH + H+ => Ubiquinol + NAD+. Ubiquinone + NADH + H+ + 4 H+ <=> Ubiquinol + NAD+ + 4 H+ (R11945, EC 7.1.1.2). Catalysed by NADH-quinone oxidoreductase subunit A: K749_07475; NADH-quinone oxidoreductase subunit B: K749_07470; NADH-quinone oxidoreductase subunit C: K749_07465; NADH-quinone oxidoreductase subunit D: K749_07460; NADH-quinone oxidoreductase subunit E: K749_07455; NADH-quinone oxidoreductase subunit F: K749_07450; NADH-quinone oxidoreductase subunit G: K749_07445; NADH-quinone oxidoreductase subunit H: K749_07440; NADH-quinone oxidoreductase subunit I: K749_07435; NADH-quinone oxidoreductase subunit J: K749_07430; NADH-quinone oxidoreductase subunit K: K749_07425; NADH-quinone oxidoreductase subunit L: K749_07420; NADH-quinone oxidoreductase subunit M: K749_07415; NADH-quinone oxidoreductase subunit N: K749_07410.

Other genes on the map
* K749_06030: ubiquinol cytochrome C oxidoreductase [K00411; EC 7.1.1.8]
* K749_06025: ubiquinol cytochrome C oxidoreductase [K00412]
* K749_06020: cytochrome C [K00413]
* K749_04975: cbb3-type cytochrome c oxidase subunit I [K00404; EC 7.1.1.9]
* K749_04970: peptidase S13 [K00405]
* K749_04965: cytochrome B561 [K00407]
* K749_04960: cytochrome Cbb3 [K00406]
* K749_07650: cytochrome C biogenesis protein CcmH [K08738]
* K749_00050: ATP F0F1 synthase subunit alpha [K02111; EC 7.1.2.2, 7.2.2.1]
* K749_00060: ATP F0F1 synthase subunit beta [K02112; EC 7.1.2.2, 7.2.2.1]
* K749_00055: ATP synthase F0F1 subunit gamma [K02115]
* K749_00045: ATP F0F1 synthase subunit delta [K02113]
* K749_00065: ATP synthase F0F1 subunit epsilon [K02114]
* K749_03015: ATP synthase F0F1 subunit A [K02108]
* K749_00035: ATP F0F1 synthase subunit B' [K02109]
* K749_00040: ATP F0F1 synthase subunit B [K02109]
* K749_07720: ATP synthase F0F1 subunit C [K02110]
* K749_01820: inorganic pyrophosphatase [K01507; EC 3.6.1.1]
* K749_03445: polyphosphate kinase [K00937; EC 2.7.4.1]

Modules complete in this genome
* Cytochrome c oxidase, cbb3-type (M00156)
* NADH:quinone oxidoreductase, prokaryotes (M00144)
* Cytochrome bc1 complex respiratory unit (M00151)
* F-type ATPase, prokaryotes and chloroplasts (M00157)
